KBase model GCF_001042405.1: Arginine and proline metabolism
Organism: Lactobacillus acetotolerans
8 reactions and 2 genes.
The model file names no subsystems; reactions are grouped by the subsystem or pathway that their identifiers have in BiGG, VMH, KEGG or MetaCyc, so a group may be only a fragment of its pathway.

1. L-glutamate 5-semialdehyde dehydratase (spontaneous)
   L-Glutamate5-semialdehyde => H2O + H+ + 1-Pyrroline-5-carboxylate  (cytosol)

2. L-Proline:NADP+ 5-oxidoreductase, EC 1.5.1.2
   NADP + L-Proline <=> NADPH + 2 H+ + 1-Pyrroline-5-carboxylate  (cytosol)
   Genes: LBAT_RS00290

3. L-Proline:NAD+ 5-oxidoreductase, EC 1.5.1.2
   NAD + L-Proline <=> NADH + 2 H+ + 1-Pyrroline-5-carboxylate  (cytosol)
   Genes: LBAT_RS00290

4. N2-Acetyl-L-ornithine amidohydrolase, EC 3.5.1.14, 3.5.1.16
   H2O + N-Acetylornithine <=> Acetate + Ornithine  (cytosol)
   Genes: LBAT_RS04150

5. 4-aminobutanal:NAD+ 1-oxidoreductase, EC 1.2.1.-, 1.2.1.19, 1.2.1.3
   NADH + 2 H+ + GABA => H2O + NAD + 4-Aminobutanal  (cytosol)

6. Putrescine:oxygen oxidoreductase (deaminating), EC 1.4.3.10, 1.4.3.22
   NH3 + H2O2 + 4-Aminobutanal => H2O + O2 + Putrescine  (cytosol)

7. Spermidine:(acceptor) oxidoreductase, EC 1.5.3.14, 1.5.99.6
   H2O2 + 4-Aminobutanal + 1,3-Propanediamine => H2O + O2 + Spermidine  (cytosol)

8. L-ornithine ammonia-lyase (cyclizing; L-proline-forming), EC 4.3.1.12
   NH3 + L-Proline => Ornithine  (cytosol)